One subsystem of A. niger genome-scale model (opencobra/cobratoolbox), a genome-scale metabolic model of an organism or community that the file does not name: 6 reactions.

1. Glycerol-3-phosphate acyltransferase, EC 2.3.1.15
   0.024 Dodecanoyl-[acp] + 0.032 Tetradecanoyl-[acp] + 0.017 Tetradecenoyl-[acp] + 0.232 Hexadecanoyl-[acp] + 0.027 Hexadecenoyl-[acp] + 0.009 Hexadecadienoyl-[acp] + 0.017 Heptadecanoyl-[acp] + 0.081 Octadecanoyl-[acp] + 0.124 Octadecenoyl-[acp] + 0.326 Octadecadienoyl-[acp] + 0.111 Octadecatrienoyl-[acp] + Glycerol 3-phosphate => Acyl-carrier protein + 1-acyl-sn-glycerol-3-phosphate used for cardiolipin  (cytoplasm)

2. 1-acylglycerol-3-phosphate acyltransferase, EC 2.3.1.51
   0.024 Dodecanoyl-[acp] + 0.032 Tetradecanoyl-[acp] + 0.017 Tetradecenoyl-[acp] + 0.232 Hexadecanoyl-[acp] + 0.027 Hexadecenoyl-[acp] + 0.009 Hexadecadienoyl-[acp] + 0.017 Heptadecanoyl-[acp] + 0.081 Octadecanoyl-[acp] + 0.124 Octadecenoyl-[acp] + 0.326 Octadecadienoyl-[acp] + 0.111 Octadecatrienoyl-[acp] + 1-acyl-sn-glycerol-3-phosphate used for cardiolipin => Acyl-carrier protein + Phosphatidate used for cardiolipin  (cytoplasm)

3. Cdp-diacylglycerol synthetase (phosphatidate cytidylyltransferase ), EC 2.7.7.41
   Phosphatidate used for cardiolipin + CTP <=> Cdp-diacylglycerol used for cardiolipin + Pyrophosphate  (cytoplasm)

4. CDP-diacylglycerol-glycerol-3-phosphate 3-phosphatidyltransferase, EC 2.7.8.5
   Cdp-diacylglycerol used for cardiolipin + Glycerol 3-phosphate => 3(3-sn-phosphatidyl)-sn-glycerol 1-phosphate used for cardiolipin biosynthesis + CMP  (cytoplasm)

5. Phosphatidylglycerophosphatase, EC 3.1.3.27
   3(3-sn-phosphatidyl)-sn-glycerol 1-phosphate used for cardiolipin biosynthesis + H2O => Phosphatidylglycerol + Orthophosphate  (cytoplasm)

6. Cardiolipin synthase/CDP-diacylglycerol-glycerol-3-phosphate 3-phosphatidyltransferase
   Cdp-diacylglycerol used for cardiolipin + Phosphatidylglycerol => Cardiolipin + CMP  (cytoplasm)

Subsystem: Cardiolipin